One subsystem of 1506471.0 (lanl/friendlyNets), a genome-scale metabolic model of Dakarella massiliensis: 11 reactions and 8 genes.
The model file names no subsystems; reactions are grouped by the subsystem or pathway that their identifiers have in BiGG, VMH, KEGG or MetaCyc, so a group may be only a fragment of its pathway.

- 6-hydroxymethyl dihydropterin + ATP -> AMP + H+ + 2-Amino-4-hydroxy-6-hydroxymethyl-7-8-dihydropteridinediphosphate in the cytosol. ATP:2-amino-4-hydroxy-6-hydroxymethyl-7,8-dihydropteridine 6'-pyrophosphotransferase (EC 2.7.6.3), encoded by WP_022443443.1.
- ABEE + 2-Amino-4-hydroxy-6-hydroxymethyl-7-8-dihydropteridinediphosphate -> PPi + H+ + Dihydropteroate in the cytosol. 2-amino-4-hydroxy-6-hydroxymethyl-7,8-dihydropteridine-diphosphate:4-aminobenzoate 2-amino-4-hydroxydihydropteridine-6-methenyltransferase (EC 2.5.1.15), encoded by WP_049686649.1 or WP_022443443.1.
- ABEE + 6-hydroxymethyl dihydropterin <-> H2O + Dihydropteroate in the cytosol. 2-amino-4-hydroxy-6-hydroxymethyl-7,8-dihydropteridine:4-aminobenzoate 2-amino-4-hydroxydihydropteridine-6-methenyltransferase (EC 2.5.1.15), encoded by WP_049686649.1 or WP_022443443.1.
- ATP + L-Glutamate + Dihydropteroate -> ADP + Phosphate + H+ + Dihydrofolate in the cytosol. 7,8-dihydropteroate:L-glutamate ligase (ADP-forming) (EC 6.3.2.12, 6.3.2.17), encoded by WP_049687198.1 and WP_049687198.1.
- L-Glutamine + Chorismate <-> ADC + L-Glutamate in the cytosol. chorismate:L-glutamine aminotransferase (EC 2.6.1.85), encoded by WP_022444494.1.
- ATP + L-Glutamate + Tetrahydrofolate -> THF-L-glutamate + ADP + Phosphate + H+ in the cytosol. Tetrahydrofolate:L-glutamate gamma-ligase (ADP-forming) (EC 6.3.2.17), encoded by WP_049687198.1.
- H2O + GTP -> Formamidopyrimidine nucleoside triphosphate in the cytosol. GTP 8,9-hydrolase (EC 3.5.4.16), encoded by WP_022444400.1 or WP_049686533.1.
- Formamidopyrimidine nucleoside triphosphate + H2O <-> Formate + 2,5-Diaminopyrimidine nucleoside triphosphate + H+ in the cytosol. formamidopyrimidine nucleoside triphosphate amidohydrolase (EC 3.5.4.16), encoded by WP_022444400.1 or WP_049686533.1.
- 2,5-Diaminopyrimidine nucleoside triphosphate <-> 2,5-Diamino-6-(5'-triphosphoryl-3',4'-trihydroxy-2'-oxopentyl)- amino-4-oxopyrimidine in the cytosol. 2,5-Diaminopyrimidine nucleoside triphosphate mutase (EC 3.5.4.16), encoded by WP_022444400.1 or WP_049686533.1.
- 2,5-Diamino-6-(5'-triphosphoryl-3',4'-trihydroxy-2'-oxopentyl)- amino-4-oxopyrimidine -> 7,8-Dihydroneopterin 3'-triphosphate + H2O in the cytosol. 2-Amino-4-hydroxy-6-(erythro-1,2,3-trihydroxypropyl) dihydropteridine triphosphate hydrolase (EC 3.5.4.16), encoded by WP_022444400.1 or WP_049686533.1 or WP_022443924.1.
- Base Q + 2 NADP <-> 7-Cyano-7-deazaguanine + 2 NADPH + 3 H+ in the cytosol. 7-aminomethyl-7-carbaguanine:NADP+ oxidoreductase (EC 1.7.1.13), encoded by WP_022443238.1.

Subsystem: Folate biosynthesis